168 (SBRG/bigg_models): Inner Membrane
Organism: an organism or community that the file does not name
7 reactions and 1 gene.

1. Cyanate transport via proton symport (periplasm)
   Cyanate [periplasm] + H+ [periplasm] → Cyanate [cytosol] + H+ [cytosol]

2. S-methylmethionine permease (periplasm)
   S-Methyl-L-methionine [periplasm] + H+ [periplasm] → H+ [cytosol] + S-Methyl-L-methionine [cytosol]

3. 2-O-alpha-mannosyl-D-glycerate transport via PEP:Pyr PTS (periplasm)
   Phosphoenolpyruvate [cytosol] + 2(alpha-D-Mannosyl)-D-glycerate [periplasm] → Pyruvate [cytosol] + 2(alpha-D-Mannosyl-6-phosphate)-D-glycerate [cytosol]

4. Psicoselysine transport via proton symport (periplasm)
   H+ [periplasm] + psicoselysine [periplasm] → H+ [cytosol] + psicoselysine [cytosol]

5. Indole transport via proton symport, irreversible (periplasm)
   H+ [cytosol] + Indole [cytosol] → H+ [periplasm] + Indole [periplasm]
   Genes: UTI89_C0490

6. 3-(3-hydroxyphenyl)propionate transport via proton symport, reversible (periplasm)
   H+ [periplasm] + 3-(3-hydroxy-phenyl)propionate [periplasm] ⇌ H+ [cytosol] + 3-(3-hydroxy-phenyl)propionate [cytosol]

7. 3-hydroxycinnamic acid transport via proton symport, reversible (periplasm)
   3-hydroxycinnamic acid [periplasm] + H+ [periplasm] ⇌ H+ [cytosol] + 3-hydroxycinnamic acid [cytosol]